One subsystem of blankName (QuantitativeBiology/ai-hackathon-humangem), a genome-scale metabolic model of Homo sapiens: 20 reactions and 15 genes.

- H+ + malonyl-CoA + palmitoyl-CoA -> 3-oxooctadecanoyl-CoA + CO2 + CoA in the cytosol. MAR02190 (EC 2.3.1.199), encoded by ELOVL5 or ELOVL1 or ELOVL4 or ELOVL3 or ELOVL7 or ELOVL6 or ELOVL2. PMID 16564093, 19505953, 17583696, 12032166, 11567032.
- 3-oxooctadecanoyl-CoA + H+ + NADPH -> 3-hydroxyoctadecanoyl-CoA + NADP+ in the cytosol. 3-hydroxyoctadecanoyl-CoA:NADP+ oxidoreductase (EC 1.1.1.330), encoded by HSD17B12. PMID 10479480, 12482854.
- 3-hydroxyoctadecanoyl-CoA -> (2E)-octadecenoyl-CoA + H2O in the cytosol. MAR02193 (EC 4.2.1.134), encoded by HACD3 or HIGD2A or HACD1 or HACD4 or HACD2. PMID 16564093, 4379659.
- (2E)-octadecenoyl-CoA + H+ + NADPH -> NADP+ + stearoyl-CoA in the cytosol. octadecanoyl-CoA:NADP+ trans-2-oxidoreductase (EC 1.3.1.93), encoded by TECR or TECRL. PMID 12482854, 10479480.
- H+ + malonyl-CoA + stearoyl-CoA -> 3-oxoeicosanoyl-CoA + CO2 + CoA in the cytosol. MAR02201 (EC 2.3.1.199), encoded by ELOVL5 or ELOVL1 or ELOVL4 or ELOVL3 or ELOVL7 or ELOVL6 or ELOVL2. PMID 10479480.
- 3-oxoeicosanoyl-CoA + H+ + NADPH -> 3-hydroxyeicosanoyl-CoA + NADP+ in the cytosol. MAR02202 (EC 1.1.1.330), encoded by HSD17B12. PMID 10479480.
- 3-hydroxyeicosanoyl-CoA -> (2E)-eicosenoyl-CoA + H2O in the cytosol. MAR02203 (EC 4.2.1.134), encoded by HACD3 or HIGD2A or HACD1 or HACD4 or HACD2. PMID 10479480.
- (2E)-eicosenoyl-CoA + H+ + NADPH -> eicosanoyl-CoA + NADP+ in the cytosol. MAR02204 (EC 1.3.1.93), encoded by TECR or TECRL. PMID 10479480.
- eicosanoyl-CoA + H+ + malonyl-CoA -> 3-oxodocosanoyl-CoA + CO2 + CoA in the cytosol. MAR02205 (EC 2.3.1.199), encoded by ELOVL5 or ELOVL1 or ELOVL4 or ELOVL3 or ELOVL7 or ELOVL6 or ELOVL2. PMID 10479480, 19826053.
- 3-oxodocosanoyl-CoA + H+ + NADPH -> 3-hydroxydocosanoyl-CoA + NADP+ in the cytosol. MAR02208 (EC 1.1.1.330), encoded by HSD17B12. PMID 10479480.
- 3-hydroxydocosanoyl-CoA -> (2E)-docosenoyl-CoA + H2O in the cytosol. MAR02209 (EC 4.2.1.134), encoded by HACD3 or HIGD2A or HACD1 or HACD4 or HACD2. PMID 10479480.
- (2E)-docosenoyl-CoA + H+ + NADPH -> docosanoyl-CoA + NADP+ in the cytosol. MAR02210 (EC 1.3.1.93), encoded by TECR or TECRL. PMID 10479480.
- docosanoyl-CoA + H+ + malonyl-CoA -> 3-oxotetracosanoyl-CoA + CO2 + CoA in the cytosol. MAR02211 (EC 2.3.1.199), encoded by ELOVL5 or ELOVL1 or ELOVL4 or ELOVL3 or ELOVL7 or ELOVL6 or ELOVL2. PMID 10479480.
- 3-oxotetracosanoyl-CoA + H+ + NADPH -> 3-hydroxytetracosanoyl-CoA + NADP+ in the cytosol. MAR02212 (EC 1.1.1.330), encoded by HSD17B12. PMID 10479480.
- 3-hydroxytetracosanoyl-CoA -> (2E)-tetracosenoyl-CoA + H2O in the cytosol. MAR02213 (EC 4.2.1.134), encoded by HACD3 or HIGD2A or HACD1 or HACD4 or HACD2. PMID 10479480.
- (2E)-tetracosenoyl-CoA + H+ + NADPH -> NADP+ + tetracosanoyl-CoA in the cytosol. MAR02214 (EC 1.3.1.93), encoded by TECR or TECRL. PMID 10479480.
- H+ + malonyl-CoA + tetracosanoyl-CoA -> 3-oxohexacosanoyl-CoA + CO2 + CoA in the cytosol. MAR02215 (EC 2.3.1.199), encoded by ELOVL5 or ELOVL1 or ELOVL4 or ELOVL3 or ELOVL7 or ELOVL6 or ELOVL2. PMID 18728184, 16036915.
- 3-oxohexacosanoyl-CoA + H+ + NADPH -> 3-hydroxyhexacosanoyl-CoA + NADP+ in the cytosol. MAR02217 (EC 1.1.1.330), encoded by HSD17B12.
- 3-hydroxyhexacosanoyl-CoA -> (2E)-hexacosenoyl-CoA + H2O in the cytosol. MAR02218 (EC 4.2.1.134), encoded by HACD3 or HIGD2A or HACD1 or HACD4 or HACD2.
- (2E)-hexacosenoyl-CoA + H+ + NADPH -> hexacosanoyl-CoA + NADP+ in the cytosol. MAR02219 (EC 1.3.1.93), encoded by TECR or TECRL.

Subsystem: Fatty acid elongation (even-chain)